AGORA 1.03 Streptococcus pyogenes MGAS9429: CoA synthesis
Organism: Streptococcus pyogenes MGAS9429
11 reactions and 11 genes.

1. acyl-carrier protein synthase (ACPS1), EC 2.7.8.7
   apoprotein + CoA -> acyl carrier protein + H+ + adenosine 3,5-bismonophosphate(4-)  (cytosol)
   Genes: g.1107.peg.690 or g.1107.peg.861

2. Pantothenate Kinase (PNTK), EC 2.7.1.33
   ATP + (R)-Pantothenate -> D-4-Phosphopantothenate + ADP + H+  (cytosol)
   Genes: 370551.3.peg.1047

3. Phosphopantothenate-Cysteine Ligase (PPNCL3), EC 6.3.2, 6.3.2.5
   D-4-Phosphopantothenate + ATP + L-cysteine -> N-((R)-4-Phosphopantothenoyl)-L-cysteine + AMP + H+ + Diphosphate  (cytosol)
   Genes: 370551.3.peg.1037

4. Phosphopantothenoylcysteine Decarboxylase (PPCDC), EC 4.1.1.36
   N-((R)-4-Phosphopantothenoyl)-L-cysteine + H+ -> CO2 + Pantetheine 4-phosphate  (cytosol)
   Genes: 370551.3.peg.1038

5. Phosphopantetheine Adenylyltransferase (Ec 2.7.7.3) (PTPAT)
   ATP + H+ + Pantetheine 4-phosphate -> Dephospho-CoA + Diphosphate  (cytosol)
   Genes: 370551.3.peg.1260

6. Dephospho Coenzyme A Kinase (DPCOAK), EC 2.7.1.24
   ATP + Dephospho-CoA -> ADP + CoA + H+  (cytosol)
   Genes: 370551.3.peg.408

7. ATP:Pantothenate 4-Phosphotransferase (r0578)
   ATP + pantetheine <-> ADP + H+ + Pantetheine 4-phosphate  (cytosol)
   Genes: g.1107.peg.490

8. (R)-4-Phosphopantothenate:L-Cysteine Ligase Ec:6.3.2.5 (r0671)
   D-4-Phosphopantothenate + CTP + L-cysteine -> N-((R)-4-Phosphopantothenoyl)-L-cysteine + CMP + H+ + Diphosphate  (cytosol)
   Genes: g.1107.peg.568

9. 2 dehydropantoate formaldehyde lyase 3 methyl 2 oxobutanoate forming (2DHPL)
   2-Dehydropantoate <-> 3-methyl-2-oxobutanoate + formaldehyde  (cytosol)
   Genes: g.1107.peg.1779

10. 3-methyl-2-oxobutanoate hydroxymethyltransferase (MOHMT), EC 2.1.2.11
   3-methyl-2-oxobutanoate + H2O + 5,10-Methylenetetrahydrofolate -> 2-Dehydropantoate + 5,6,7,8-Tetrahydrofolate  (cytosol)
   Genes: g.1107.peg.1779

11. 2 dehydropantoate 2 reductase (DPRr)
   2-Dehydropantoate + H+ + NADPH <-> NADP+ + (R)-Pantoate  (cytosol)
   Genes: 370551.3.peg.714

Genes: g.1107.peg.1779, g.1107.peg.690, g.1107.peg.861, 370551.3.peg.408, 370551.3.peg.714, 370551.3.peg.1047, 370551.3.peg.1038, 370551.3.peg.1037, 370551.3.peg.1260, g.1107.peg.490, g.1107.peg.568